# De Novo Triacylglycerol Biosynthesis TG(22:1(13Z)/20:1(11Z)/22:5(7Z,10Z,13Z,16Z,19Z)) (PW138595)

Organism: Mus musculus
Category: Metabolic
Propagated by homology from PW024440

## Summary
A triglyceride (TG, triacylglycerol, TAG, or triacylglyceride) is an ester derived from glycerol and three fatty acids. Triglycerides are the main constituents of body fat in humans and other animals, as well as vegetable fat. They are also present in the blood to enable the bidirectional transference of adipose fat and blood glucose from the liver, and are a major component of human skin oils. (Wikipedia) De novo biosynthesis of triglycerides is also known as the phosphatidic acid pathway, and it is mainly associated with the liver and adipose tissue. All membrane-localized enzymes are coloured dark green in the image. First, dihydroxyacetone phosphate (or glycerone phosphate) from glycolysis is used by the cytosolic enzyme glycerol-3-phosphate dehydrogenase [NAD(+)] to synthesize sn-glycerol 3-phosphate. Second, the mitochondrial outer membrane enzyme glycerol-3-phosphate acyltransferase esterifies an acyl-group to the sn-1 position of sn-glycerol 3-phosphate to form 1-acyl-sn-glycerol 3-phosphate (lysophosphatidic acid or LPA). The next three steps are localized to the endoplasmic reticulum membrane. The enzyme 1-acyl-sn-glycerol-3-phosphate acyltransferase converts LPA into phosphatidic acid (1,2-diacyl-sn-glycerol 3-phosphate) by esterifying an acyl-group to the sn-2 position of the glycerol backbone. Next, magnesium-dependent phosphatidate phosphatase catalyzes the conversion of phosphatidic acid into diacylglycerol. Last, the enzyme diacylglycerol O-acyltransferase synthesizes triacylglycerol from diacylglycerol and a fatty acyl-CoA.

## Reactions among these elements
1. Dihydroxyacetone phosphate + NADH => Glycerol 3-phosphate + NAD; enzyme: Glycerol-3-phosphate dehydrogenase [NAD(+)], cytoplasmic (Gpd1)
2. Erucoyl-CoA + Glycerol 3-phosphate => Coenzyme A + LysoPA(22:1(13Z)/0:0); enzyme: Glycerol-3-phosphate acyltransferase (Gpam)
3. LysoPA(22:1(13Z)/0:0) + Gondoyl-CoA => Coenzyme A + PA(22:1(13Z)/20:1(11Z)); enzyme: 1-Acyl-sn-glycerol-3-phosphate acyltransferase
4. PA(22:1(13Z)/20:1(11Z)) + Water => DG(22:1(13Z)/20:1(11Z)/0:0) + Phosphate; enzyme: Phosphatidate phosphatase
5. DG(22:1(13Z)/20:1(11Z)/0:0) + Clupanodonoyl-CoA => TG(22:1(13Z)/20:1(11Z)/22:5(7Z,10Z,13Z,16Z,19Z)) + Coenzyme A; enzyme: Diacylglycerol O-acyltransferase

## Proteins
Glycerol-3-phosphate dehydrogenase [NAD(+)], cytoplasmic (Gpd1, P13707); Glycerol-3-phosphate dehydrogenase [NAD(+)], cytoplasmic (Gpd1, Q5DTS5); Glycerol-3-phosphate acyltransferase; 1-acyl-sn-glycerol-3-phosphate acyltransferase

## Genes in the diagram
Gpam, Agpat1, Lpin1, Dgat1

## Metabolites
Clupanodonoyl-CoA; Coenzyme A; DG(22:1(13Z)/20:1(11Z)/0:0); Dihydroxyacetone phosphate; Erucoyl-CoA; Glycerol 3-phosphate; Gondoyl-CoA; Hydrogen Ion; LysoPA(22:1(13Z)/0:0); NAD; NADH; PA(22:1(13Z)/20:1(11Z)); Phosphate; TG(22:1(13Z)/20:1(11Z)/22:5(7Z,10Z,13Z,16Z,19Z)); Water